iHZ565 (MEWorkbench/biocomponents): Glutathione Metabolism
Organism: Sinorhizobium meliloti 1021
6 reactions and 6 genes.

reaction | equation | compartment | EC | gene rule | PMID
GLUCYS: gamma-glutamylcysteine synthetase | ATP + L-Cysteine + L-Glutamate → ADP + gamma-L-Glutamyl-L-cysteine + H+ + Phosphate | cytosol | 6.3.2.2 | SMc00825 | -
GTHS: glutathione synthetase | ATP + gamma-L-Glutamyl-L-cysteine + Glycine → ADP + Reduced glutathione + H+ + Phosphate | cytosol | 6.3.2.3 | (SM_b21586) or (SMc00419) | -
GTMLT: g-glutamyltransferase | L-Alanine + Reduced glutathione → Cys-Gly + 5-L-Glutamyl-L-alanine | cytosol | 2.3.2.2 | SM_b20585 | -
AMPTASECG: alanyl aminopeptidase (cys-gly) | Cys-Gly + H2O → L-Cysteine + Glycine | cytosol | 3.4.11.2 | SMc02370 | -
GTHP: glutathione peridoxase | 2 Reduced glutathione + Hydrogen peroxide ⇌ Oxidized glutathione + 2 H2O | cytosol | 1.8.1.7 | SMc00154 | -
GTHO: glutathione oxidoreductase | Oxidized glutathione + H+ + NADPH → 2 Reduced glutathione + NADP+ | cytosol | 1.8.1.7 | SMc00154 | -

Genes: SMc00825, SM_b20585, SMc00154, SM_b21586, SMc00419, SMc02370